One subsystem of EMBL GEMs Bartonella quintana str Toulouse, a genome-scale metabolic model of Bartonella quintana str Toulouse: 3 reactions and 4 genes.
The model file names no subsystems; reactions are grouped by the subsystem or pathway that their identifiers have in BiGG, VMH, KEGG or MetaCyc, so a group may be only a fragment of its pathway.

reaction | equation | compartment | EC | gene rule | PMID
Murein lytic transglycosylase (murein4p4p) (periplasm) | Two linked disacharide tetrapeptide murein units (uncrosslinked, middle of chain) -> 2 N-Acetyl-D-glucosamine(anhydrous)N-Acetylmuramyl-tetrapeptide | periplasm | - | WP_011178981.1 or WP_011179206.1 or WP_011179612.1 | -
N-Acetyl-D-glucosamine(anhydrous)N-Acetylmuramyl-tetrapeptide L,D-carboxypeptidase (periplasmic) | N-Acetyl-D-glucosamine(anhydrous)N-Acetylmuramyl-tetrapeptide + H2O -> D-Alanine + N-Acetyl-D-glucosamine(anhydrous)N-Acetylmuramyl-tripeptide | periplasm | - | - | -
N-Acetyl-D-glucosamine(anhydrous)N-Acetylmuramyl-tripeptide amidase (periplasm) | N-Acetyl-D-glucosamine(anhydrous)N-Acetylmuramyl-tripeptide + H2O -> L-alanine-D-glutamate-meso-2,6-diaminoheptanedioate + N-Acetyl-D-glucosamine(anhydrous)N-Acetylmuramic acid | periplasm | - | WP_011179349.1 | -

Subsystem: Murein Recycling